One subsystem of Path2Models BMID000000141977, a genome-scale metabolic model of Xylella fastidiosa (strain 9a5c): 2 reactions and 1 gene.
The model assigns no subsystems; reactions are grouped by the KEGG pathway of their KEGG reaction, so a group may be only a fragment of its pathway. Arrows are two-way because the pipeline did not curate directions.

- H(+) + UDP + beta-D-GalNAc-(1->4)-[alpha-Neu5Ac-(2->3)]-beta-D-Gal-(1->4)-beta-D-Glc-(1<->1')-Cer ⇌ UDP-N-acetyl-alpha-D-galactosamine + alpha-N-acetylneuraminyl-(2->3)-alpha-D-galactosyl-(1->4)-beta-D-glucosyl-(1<->1)-ceramide in the intracellular. (N-Acetylneuraminyl)-galactosylglucosylceramide N-acetylgalactosaminyltransferase (EC 2.4.1.165, 2.4.1.92), encoded by XF0847. KEGG R04584, R04615.
- H2O + beta-D-GalNAc-(1->4)-[alpha-Neu5Ac-(2->3)]-beta-D-Gal-(1->4)-beta-D-Glc-(1<->1')-Cer ⇌ N-acetyl-D-galactosamine + alpha-N-acetylneuraminyl-(2->3)-alpha-D-galactosyl-(1->4)-beta-D-glucosyl-(1<->1)-ceramide in the intracellular. N-Acetyl-D-galactosaminyl-(N-acetylneuraminyl)-D-galactosyl-D- glucosylceramide N-acetylhexosaminohydrolase (EC 3.2.1.52), encoded by XF0847. KEGG R04586, R06004.

Subsystem: Glycosphingolipid biosynthesis - ganglio series